One subsystem of SRR9222294.asm1 (Gibbons-Lab/2021_microbiome_course_data), a genome-scale metabolic model of an organism or community that the file does not name: 3 reactions and 2 genes.
The model file names no subsystems; reactions are grouped by the subsystem or pathway that their identifiers have in BiGG, VMH, KEGG or MetaCyc, so a group may be only a fragment of its pathway.

- Adenosine 5'-phosphosulfate + Reduced thioredoxin → AMP + 2 H+ + Sulfite + Oxidized thioredoxin in the cytosol. Adenosine 5'-phosphosulfate reductase; (EC 1.8.4.10), encoded by k79_184_9 or k79_79_62.
- Methanethiol + 3 H2O + 3 Nicotinamide adenine dinucleotide phosphate ⇌ 4 H+ + Methanesulfonate + 3 Nicotinamide adenine dinucleotide phosphate - reduced in the cytosol. Metanesulfonate reductase  NADPH2 (EC 1.8.2.2), no gene assigned.
- 2 H+ + Adenosine 3',5'-bisphosphate + Sulfate ⇌ H2O + 3'-Phosphoadenylyl sulfate in the cytosol. PAPSSH (EC 3.6.2.2), no gene assigned.

Genes: k79_184_9, k79_79_62

Subsystem: Sulfur metabolism